Membrane Lipid Metabolism in an organism or community that the file does not name
Subsystem of JX_bin_36_pep (JianfengLiu1/Biohydrogen_GEMs_iMeta), a genome-scale metabolic model of an organism or community that the file does not name. It holds 10 reactions and 5 genes.
The model file names no subsystems; reactions are grouped by the subsystem or pathway that their identifiers have in BiGG, VMH, KEGG or MetaCyc, so a group may be only a fragment of its pathway.

1. Acetyl-CoA acyltransferase (hexadecanoyl-CoA), (r) (ACACT8r)
   3-Oxooctadecanoyl-CoA + CoA <=> Acetyl-CoA + Palmitoyl-CoA (n-C16:0CoA)  (cytosol)
   Rhea 35279, 35280; MetaNetX MNXR95204

2. Acetyl-CoA C-acyltransferase (decanoyl-CoA) (r) (ACACT5r), EC 2.3.1.9
   Acetyl-CoA + Decanoyl-CoA (n-C10:0CoA) <=> 3-Oxododecanoyl-CoA + CoA  (cytosol)
   MetaNetX MNXR95199

3. 3-hydroxyacyl-CoA dehydrogenase (3-oxododecanoyl-CoA) (HACD5), EC 1.1.1.211, 1.1.1.35
   3-Oxododecanoyl-CoA + H+ + NADH <=> (S)-3-Hydroxydodecanoyl-CoA + NAD+  (cytosol)
   Rhea 31179, 31180; KEGG R04741; MetaNetX MNXR100546

4. Acetyl-CoA C-acyltransferase (dodecanoyl-CoA) (r) (ACACT6r), EC 2.3.1.16, 2.3.1.9
   Acetyl-CoA + Dodecanoyl-CoA (n-C12:0CoA) <=> 3-Oxotetradecanoyl-CoA + CoA  (cytosol)
   Rhea 31091, 31092; KEGG R03858; MetaNetX MNXR95201

5. Acetyl-CoA carboxylase (ACCOAC), EC 6.4.1.2
   Acetyl-CoA + ATP + Bicarbonate => ADP + H+ + Malonyl CoA + Phosphate  (cytosol)
   Genes: JX_bin_36_GM000547 or JX_bin_36_GM001047 or JX_bin_36_GM001049 or (JX_bin_36_GM001047 and JX_bin_36_GM001050) or (JX_bin_36_GM001049 and JX_bin_36_GM001050) or (JX_bin_36_GM001049 and JX_bin_36_GM001624) or (JX_bin_36_GM001047 and JX_bin_36_GM001049 and JX_bin_36_GM001050)
   Rhea 11308, 11309; KEGG R00742; MetaNetX MNXR95219

6. Acyl-CoA dehydrogenase (hexadecanoyl-CoA) (ACOAD7f), EC 1.3.3.6, 1.3.8.7, 1.3.8.8, 1.3.8.9, 1.3.99.-, 1.3.99.3
   FAD + Palmitoyl-CoA (n-C16:0CoA) <=> FADH2 + Trans-Hexadec-2-enoyl-CoA  (cytosol)
   Rhea 30747, 30748; KEGG R01279; MetaNetX MNXR95301

7. 3-cis-2-trans-enoyl-CoA isomerase (CTECOAI7), EC 5.3.3.8
   Hexadecenoyl-CoA (n-C16:1CoA) <=> Trans-Hexadec-2-enoyl-CoA  (cytosol)
   MetaNetX MNXR96941

8. Acyl-CoA dehydrogenase (octadecanoyl-CoA) (ACOAD8f)
   FAD + Stearoyl-CoA (n-C18:0CoA) <=> FADH2 + Trans-Octadec-2-enoyl-CoA  (cytosol)
   Rhea 40843, 40844; MetaNetX MNXR95317

9. 3-hydroxyacyl-CoA dehydratase (3-hydroxyoctadecanoyl-CoA) (ECOAH8), EC 4.2.1.134, 4.2.1.17
   (S)-3-Hydroxyoctadecanoyl-CoA <=> H2O + Trans-Octadec-2-enoyl-CoA  (cytosol)
   MetaNetX MNXR97893

10. 3-hydroxyacyl-CoA dehydrogenase (3-oxooctadecanoyl-CoA), peroxisomal (HACD8), EC 1.1.1.35
   3-Oxooctadecanoyl-CoA + H+ + NADH <=> (S)-3-Hydroxyoctadecanoyl-CoA + NAD+  (cytosol)
   MetaNetX MNXR100549